698952.3 (emmamglass/bacterialvaginosis_interactions): Taurine and hypotaurine metabolism
Organism: Gardnerella vaginalis 0288E
3 reactions and 2 genes.
The model file names no subsystems; reactions are grouped by the subsystem or pathway that their identifiers have in BiGG, VMH, KEGG or MetaCyc, so a group may be only a fragment of its pathway.
Gene identifiers with a prefix, such as gvh:HMPREF9231_0976, appear to be sequence matches in KEGG and can belong to other species.

reaction | equation | compartment | EC | gene rule | PMID
rxn34299_c: Acetate Kinase (Ec:2.7.2.1) | Acetate + ATP <=> Acetylphosphate + ADP | cytosol | 2.7.2.1, 2.7.2.15 | gvh:HMPREF9231_0976 | -
rxn34298_c: Acetyl-Coa:Phosphate Acetyltransferase | Phosphate + Acetyl-CoA <=> CoA + Acetylphosphate | cytosol | 2.3.1.8 | gvh:HMPREF9231_0975 | -
rxn01785_c: Cysteamine:oxygen oxidoreductase | Cysteamine + O2 <=> Hypotaurine + H+ | cytosol | 1.13.11.19 | - | -